Biosynthesis of steroids in Pseudomonas aeruginosa PAO1
Subsystem of iPae_1146 (maxm4/paSAmcs), a genome-scale metabolic model of Pseudomonas aeruginosa PAO1. It holds 4 reactions and 4 genes.

1. 2-C-methyl-D-erythritol 4-phosphate cytidylyltransferase, EC 2.7.7.60
   2-C-methyl-D-erythritol4-phosphate + CTP ⇌ PPi + 4--cytidine5-diphospho-2-C-methyl-D-erythritol  (cytoplasm)
   Genes: ygbP

2. 4-(cytidine 5'-diphospho)-2-C-methyl-D-erythritol kinase, EC 2.7.1.148
   ATP + 4--cytidine5-diphospho-2-C-methyl-D-erythritol ⇌ ADP + 2-phospho-4--cytidine5-diphospho-2-C-methyl-D-erythritol  (cytoplasm)
   Genes: ipk

3. 2-C-methyl-D-erythritol 2,4-cyclodiphosphate synthase, EC 4.6.1.12
   2-phospho-4--cytidine5-diphospho-2-C-methyl-D-erythritol ⇌ 2-C-methyl-D-erythritol2-4-cyclodiphosphate + CMP  (cytoplasm)
   Genes: ygbB

4. 1-deoxy-D-xylulose 5-phosphate synthase, EC 2.2.1.7
   H+ + Glyceraldehyde3-phosphate + Pyruvate → CO2 + 1-deoxy-D-xylulose5-phosphate  (cytoplasm)
   Genes: dxs

Genes: ygbB, ygbP, dxs, ipk